One subsystem of SRR9220704.asm1 (Gibbons-Lab/2021_microbiome_course_data), a genome-scale metabolic model of an organism or community that the file does not name: 9 reactions and 2 genes.
The model file names no subsystems; reactions are grouped by the subsystem or pathway that their identifiers have in BiGG, VMH, KEGG or MetaCyc, so a group may be only a fragment of its pathway.

reaction | equation | compartment | EC | gene rule | PMID
D Amino acid dehydrogenase  val D | FAD + H2O + D Valine + 2 H+ => 3-Methyl-2-oxobutanoate + FADH2 + Ammonium | cytosol | - | k141_18_21 | -
D Amino acid dehydrogenase  arg D | D-Arginine + FAD + H2O => 2-Oxoarginine + FADH2 + Ammonium | cytosol | - | k141_18_21 | -
D Amino acid dehydrogenase  orn D | FAD + H2O + D-Ornithine => 5-Amino-2-oxopentanoate + FADH2 + Ammonium | cytosol | - | k141_18_21 | -
D Amino acid dehydrogenase  pro D | FAD + D-Proline => 1-Pyrroline-2-carboxylate + FADH2 | cytosol | - | k141_18_21 | -
Delta1 piperideine 2 carboxylate reductase | 1-Pyrroline-2-carboxylate + 2 H+ + NADPH => NADP+ + L-Proline | cytosol | - | - | -
D Amino acid dehydrogenase  ser D | FAD + H2O + D-Serine => FADH2 + Hydroxypyruvate + Ammonium | cytosol | - | k141_18_21 | -
Cysteine racemase | L-Cysteine <=> D-Cysteine | cytosol | - | k141_95_20 | -
Methionine racemase | L-Methionine <=> D-Methionine | cytosol | - | k141_95_20 | -
D Amino acid dehydrogenase  D met | FAD + H2O + D-Methionine => 2-keto-4-methylthiobutyrate + FADH2 + Ammonium | cytosol | - | k141_18_21 | -

Genes: k141_18_21, k141_95_20

Subsystem: Alternate Carbon and Nitrogen source, D Amino acids Metabolism